Alternate Carbon Metabolism in an organism or community that the file does not name
Subsystem of Model Exported from COBRA Toolbox (felipeg210303/Bacillus_GEMs_Paper), a genome-scale metabolic model of an organism or community that the file does not name. It holds 51 reactions and 1 gene.

1. Tagatose-bisphosphate aldolase, EC 4.1.2.40
   D-Tagatose 1,6-biphosphate -> Dihydroxyacetone phosphate + Glyceraldehyde 3-phosphate  (cytoplasm)

2. Alkaline phosphatase, EC 3.1.3, 3.1.3.1, 3.1.3.2
   Dihydroxyacetone phosphate + H2O -> Dihydroxyacetone + Phosphate  (cytoplasm)

3. Glycerol-3-phosphate dehydrogenase (NADP), EC 1.1.1.94
   Glycerol 3-phosphate + Nicotinamide adenine dinucleotide phosphate <-> Dihydroxyacetone phosphate + H+ + Nicotinamide adenine dinucleotide phosphate - reduced  (cytoplasm)

4. Glycerol-3-phosphatase, EC 3.1.3.2, 3.1.3.21
   Glycerol 3-phosphate + H2O -> Glycerol + Phosphate  (cytoplasm)

5. Ribose 5-phosphate phosphatase
   H2O + Alpha-D-Ribose 5-phosphate -> Phosphate + D-Ribose  (cytoplasm)

6. Galactose-6-phosphate isomerase
   D-Galactose 6-phosphate <-> D-Tagatose 6-phosphate  (cytoplasm)

7. Hydroxypyruvate reductase (NADH), EC 1.1.1.26, 1.1.1.29, 1.1.1.81
   H+ + Hydroxypyruvate + Nicotinamide adenine dinucleotide - reduced -> (R)-Glycerate + Nicotinamide adenine dinucleotide  (cytoplasm)

8. Hydroxypyruvate reductase (NADPH), EC 1.1.1, 1.1.1.79, 1.1.1.81
   H+ + Hydroxypyruvate + Nicotinamide adenine dinucleotide phosphate - reduced -> (R)-Glycerate + Nicotinamide adenine dinucleotide phosphate  (cytoplasm)

9. D-fructose 6-phosphate phosphatase
   D-Fructose 6-phosphate + H2O -> D-Fructose + Phosphate  (cytoplasm)

10. 2-Deoxy-5-Keto-D-gluconate kinase, EC 2.7.1.92
   ATP + 2-Deoxy-5-keto-D-gluconic acid -> ADP + 2-Deoxy-5-keto-D-gluconic acid 6-phosphate + H+  (cytoplasm)

11. Allantoate amidohydrolase, EC 3.5.3.9
   Allantoate + 2 H2O + 2 H+ -> CO2 + 2 Ammonium + (-)-Ureidoglycolate  (cytoplasm)

12. Allantoate amidinohydrolase
   Allantoate + H2O + 2 H+ -> CO2 + Ammonium + S-ureidoglycine  (cytoplasm)

13. Sulfate adenylyltransferase, EC 2.7.7.4
   ATP + H+ + Sulfate <-> Adenosine 5-phosphosulfate + Diphosphate  (cytoplasm)

14. Maltodextrin phosphorylase (maltoheptaose), EC 2.4.1.1
   Maltoheptaose + Phosphate <-> D-Glucose 1-phosphate + Maltohexaose  (cytoplasm)

15. Maltodextrin phosphorylase (maltopentaose), EC 2.4.1.1
   Maltopentaose + Phosphate <-> D-Glucose 1-phosphate + Maltotetraose  (cytoplasm)

16. Maltodextrin phosphorylase (maltohexaose), EC 2.4.1.1
   Maltohexaose + Phosphate <-> D-Glucose 1-phosphate + Maltopentaose  (cytoplasm)

17. Maltose trehalose isomerase, EC 5.4.99.16
   Trehalose <-> Maltose  (cytoplasm)

18. FMN dependent monooxygenase  ethanesulfonate
   Ethanesulfonate + Flavin mononucleotide reduced + O2 -> Acetaldehyde + FMN + H2O + H+ + Sulfite  (cytoplasm)

19. FMN dependent monooxygenase  butanesulfonate
   Butanesulfonate + Flavin mononucleotide reduced + O2 -> Butanal + FMN + H2O + H+ + Sulfite  (cytoplasm)

20. FMN dependent monooxygenase  hexanesulfonate
   Flavin mononucleotide reduced + Hexanesulfonate + O2 -> FMN + H2O + H+ + Hexanal + Sulfite  (cytoplasm)

21. FMN dependent monooxygenase  taurine
   Flavin mononucleotide reduced + O2 + Taurine -> Aminoacetaldehyde + FMN + H2O + H+ + Sulfite  (cytoplasm)

22. FMN dependent monooxygenase  sulfoacetate
   Flavin mononucleotide reduced + O2 + Sulfoacetate -> FMN + Glyoxylate + H2O + H+ + Sulfite  (cytoplasm)

23. FMN dependent monooxygenase  isethionate
   Flavin mononucleotide reduced + Isethionate + O2 -> FMN + Glycolaldehyde + H2O + H+ + Sulfite  (cytoplasm)

24. FmnRD dependent monooxygenase  methanesulfonate
   Flavin mononucleotide reduced + Methanesulfonate + O2 -> Formaldehyde + FMN + H2O + H+ + Sulfite  (cytoplasm)

25. Chitobiose-6-phosphate hydrolase
   Chitobiose-6-phosphate + H2O -> N-Acetyl-D-glucosamine 6-phosphate + N-Acetyl-D-glucosamine  (cytoplasm)

26. Phosphoacetylglucosamine mutase, EC 5.4.2.3
   N-Acetyl-D-glucosamine 6-phosphate <-> N-Acetyl-D-glucosamine 1-phosphate  (cytoplasm)

27. 3-hydroxyadipyl-CoA dehydrogenase (NAD+), EC 1.1.1.157, 1.1.1.35
   (3S)-3-Hydroxyadipyl-CoA + Nicotinamide adenine dinucleotide <-> H+ + Nicotinamide adenine dinucleotide - reduced + 3-Oxoadipyl-CoA  (cytoplasm)

28. 3-oxoadipyl-CoA thiolase, EC 2.3.1.16, 2.3.1.174
   Coenzyme A + 3-Oxoadipyl-CoA -> Acetyl-CoA + Succinyl-CoA  (cytoplasm)

29. Acetyl-CoA:acetoacetyl-CoA transferase, EC 2.8.3.8, 2.8.3.9
   Acetoacetate + Acetyl-CoA -> Acetoacetyl-CoA + Acetate  (cytoplasm)

30. (S)-3-hydroxybutanoyl-CoA:NADP+oxidoreductase
   Acetoacetyl-CoA + H+ + Nicotinamide adenine dinucleotide phosphate - reduced -> (S)-3-Hydroxybutanoyl-CoA + Nicotinamide adenine dinucleotide phosphate  (cytoplasm)

31. D-glucose O-acetyltransferase, EC 2.3.1.79
   Acetyl-CoA + D-Glucose <-> 6-Acetyl-D-glucose + Coenzyme A  (cytoplasm)

32. Allose 6-phosphate isomerase, EC 5.3.1.6
   D-Allose 6-phosphate <-> Allulose 6-phosphate  (cytoplasm)

33. Lyxose isomerase, EC 5.3.1.-
   L-Lyxose <-> L-Xylulose  (cytoplasm)

34. L-xylulokinase, EC 2.7.1.53
   ATP + L-Xylulose -> ADP + H+ + L-Xylulose 5-phosphate  (cytoplasm)

35. L-xylulose 5-phosphate 3-epimerase, EC 5.-.-.-, 5.1.3.22
   L-Xylulose 5-phosphate -> L-Ribulose 5-phosphate  (cytoplasm)
   Genes: GAP

36. Alkaline phosphatase  Dihydroneopterin, EC 3.1.3.1
   2-Amino-4-hydroxy-6-(erythro-1,2,3-trihydroxypropyl)dihydropteridine triphosphate + 3 H2O -> Dihydroneopterin + 2 H+ + 3 Phosphate  (cytoplasm)

37. Acyl-CoA dehydrogenase (pentanoyl-CoA)
   Flavin adenine dinucleotide oxidized + Pentanoyl-CoA <-> Flavin adenine dinucleotide reduced + Pent-2-enoyl-CoA  (cytoplasm)

38. 2-methylcitrate dehydratase, EC 4.2.1.79
   2-Methylcitrate -> Cis-2-Methylaconitate + H2O  (cytoplasm)

39. Cellobiose hydrolase, EC 3.2.1.86
   Cellobiose 6 phosphate + H2O -> D-Glucose 6-phosphate + D-Glucose  (cytoplasm)

40. Cellobiose hydrolase, EC 3.2.1.21, 3.2.1.74
   Cellobiose + H2O -> 2 D-Glucose  (cytoplasm)

41. Galactarate dehydratase, EC 4.2.1.42
   D-Galactarate -> 5-Dehydro-4-deoxy-D-glucarate + H2O  (cytoplasm)

42. Glucarate dehydratase, EC 4.2.1.40
   D-Glucarate <-> 5-Dehydro-4-deoxy-D-glucarate + H2O  (cytoplasm)

43. dTDPglucose4-epimerase
   DTDPglucose <-> dTDP-galactose  (cytoplasm)

44. 2-Inosose dehydratase, EC 4.2.1.44
   2-Inosose -> D-2,3-Diketo 4-deoxy-epi-inositol + H2O  (cytoplasm)

45. 2-Dehydro-L-gulonate reductase to gluconate (NADH)
   2-Dehydro-L-gulonate + H+ + Nicotinamide adenine dinucleotide - reduced -> D-Gluconate + Nicotinamide adenine dinucleotide  (cytoplasm)

46. 2-Dehydro-L-gulonate reductase to gluconate (NADPH)
   2-Dehydro-L-gulonate + H+ + Nicotinamide adenine dinucleotide phosphate - reduced -> D-Gluconate + Nicotinamide adenine dinucleotide phosphate  (cytoplasm)

47. 2-dehydro-L-gulonate reductase (NADH)
   2-Dehydro-L-gulonate + H+ + Nicotinamide adenine dinucleotide - reduced -> L-Idonate + Nicotinamide adenine dinucleotide  (cytoplasm)

48. 2-dehydro-L-gulonate reductase (NADPH)
   2-Dehydro-L-gulonate + H+ + Nicotinamide adenine dinucleotide phosphate - reduced -> L-Idonate + Nicotinamide adenine dinucleotide phosphate  (cytoplasm)

49. N-acetylmuramate 6-phosphate hydrolase, EC 4.2.1.126
   N-acetylmuramate 6-phosphate + H2O -> N-Acetyl-D-glucosamine 6-phosphate + D-Lactate  (cytoplasm)

50. Mannose 6-phosphate phosphatase
   H2O + D-Mannose 6-phosphate -> D-Mannose + Phosphate  (cytoplasm)

51. Hexokinase (D-mannose:ATP), EC 2.7.1.1, 2.7.1.7
   ATP + D-Mannose -> ADP + H+ + D-Mannose 6-phosphate  (cytoplasm)